Pathway: O-Antigen nucleotide sugar biosynthesis - Geobacter sp. 60473
KEGG pathway gec00541
Organism: Geobacter sp. 60473 (Prokaryotes > Bacteria > Thermodesulfobacteriota > Geobacter)
The steps and any description are KEGG's general ones. This genome's genes are matched to them by orthology.
Only part of this genome's gene assignments is listed here.
Class: Metabolism > Glycan biosynthesis and metabolism

dTDP-L-Rha biosynthesis, Glc-1P => dTDP-L-Rha (module M00793, complete in this genome):
Step 1: D-Glucose 1-phosphate => dTDP-glucose. dTTP + D-Glucose 1-phosphate <=> Diphosphate + dTDP-glucose (R02328, EC 2.7.7.24). Catalysed by glucose-1-phosphate thymidylyltransferase: rfbA (GEO60473_15280).
Step 2: dTDP-glucose => dTDP-4-oxo-6-deoxy-D-glucose. dTDP-glucose <=> dTDP-4-oxo-6-deoxy-D-glucose + H2O (R06513, EC 4.2.1.46). Catalysed by dTDP-glucose 4,6-dehydratase: rfbB (GEO60473_06000).
Step 3: dTDP-4-oxo-6-deoxy-D-glucose => dTDP-4-dehydro-beta-L-rhamnose. Reaction R06514.
Step 4: dTDP-4-dehydro-beta-L-rhamnose => dTDP-L-rhamnose. dTDP-L-rhamnose + NADP+ <=> dTDP-4-dehydro-beta-L-rhamnose + NADPH + H+ (R02777, EC 1.1.1.133). Catalysed by dTDP-4-dehydrorhamnose reductase: rfbD (GEO60473_06010).

CMP-KDO biosynthesis, ribulose-5P => CMP-KDO (module M00063, complete in this genome):
Step 1: D-Ribulose 5-phosphate <=> D-Arabinose 5-phosphate. Reaction R01530.
Step 2: D-Arabinose 5-phosphate => 3-Deoxy-D-manno-octulosonate 8-phosphate. 3-Deoxy-D-manno-octulosonate 8-phosphate + Orthophosphate <=> Phosphoenolpyruvate + D-Arabinose 5-phosphate + H2O (R03254, EC 2.5.1.55). Catalysed by 2-dehydro-3-deoxyphosphooctonate aldolase (KDO 8-P synthase): kdsA (GEO60473_13450).
Step 3: 3-Deoxy-D-manno-octulosonate 8-phosphate => 3-Deoxy-D-manno-octulosonate. Reaction R03350.
Step 4: 3-Deoxy-D-manno-octulosonate => CMP-3-deoxy-D-manno-octulosonate. CTP + 3-Deoxy-D-manno-octulosonate <=> Diphosphate + CMP-3-deoxy-D-manno-octulosonate (R03351, EC 2.7.7.38). Catalysed by 3-deoxy-manno-octulosonate cytidylyltransferase (CMP-KDO synthetase): kdsB (GEO60473_13470).

ADP-LDmanHep biosynthesis, sedoheptulose-7P => ADP-LDmanHep (module M00064, partly present):
Step 1: Sedoheptulose 7-phosphate <=> D-glycero-beta-D-manno-Heptose 7-phosphate (R05645, EC 5.3.1.28). Catalysed by D-sedoheptulose 7-phosphate isomerase: gmhA (GEO60473_15320).
Step 2: D-glycero-beta-D-manno-Heptose 7-phosphate => D-glycero-beta-D-manno-Heptose 1,7-bisphosphate. ATP + D-glycero-beta-D-manno-Heptose 7-phosphate <=> ADP + D-glycero-beta-D-manno-Heptose 1,7-bisphosphate (R05646, EC 2.7.1.167). Catalysed by D-beta-D-heptose 7-phosphate kinase / D-beta-D-heptose 1-phosphate adenosyltransferase: rfaE1 (GEO60473_15300).
Step 3: D-glycero-beta-D-manno-Heptose 1,7-bisphosphate => D-glycero-beta-D-manno-Heptose 1-phosphate. D-glycero-beta-D-manno-Heptose 1,7-bisphosphate + H2O <=> D-glycero-beta-D-manno-Heptose 1-phosphate + Orthophosphate (R05647, EC 3.1.3.82). Catalysed by D-glycero-D-manno-heptose 1,7-bisphosphate phosphatase: gmhB (GEO60473_15290).
Step 4: D-glycero-beta-D-manno-Heptose 1-phosphate => ADP-D-glycero-beta-D-manno-heptose. ATP + D-glycero-beta-D-manno-Heptose 1-phosphate <=> Diphosphate + ADP-D-glycero-beta-D-manno-heptose (R05644, EC 2.7.7.70). Catalysed by D-beta-D-heptose 7-phosphate kinase / D-beta-D-heptose 1-phosphate adenosyltransferase: rfaE1.
Step 5: ADP-D-glycero-beta-D-manno-heptose => ADP-L-glycero-beta-D-manno-heptose. Reaction R05176.

GDP-DDmanHep biosynthesis, sedoheptulose-7P => GDP-DDmanHep (module M01028, partly present):
Step 1: Sedoheptulose 7-phosphate <=> D-glycero-alpha-D-manno-Heptose 7-phosphate (R09769, EC 5.3.1.28). Catalysed by D-sedoheptulose 7-phosphate isomerase: gmhA.
Step 2: D-glycero-alpha-D-manno-Heptose 7-phosphate => D-glycero-alpha-D-manno-Heptose 1,7-bisphosphate. Reaction R09770.
Step 3: D-glycero-alpha-D-manno-Heptose 1,7-bisphosphate => D-glycero-alpha-D-manno-Heptose 1-phosphate. D-glycero-alpha-D-manno-Heptose 1,7-bisphosphate + H2O <=> D-glycero-alpha-D-manno-Heptose 1-phosphate + Orthophosphate (R09771, EC 3.1.3.83). Catalysed by D-glycero-D-manno-heptose 1,7-bisphosphate phosphatase: gmhB.
Step 4: D-glycero-alpha-D-manno-Heptose 1-phosphate => GDP-D-glycero-alpha-D-manno-heptose. Reaction R09772.

Further reactions:
GDP-mannose => GDP-4-dehydro-6-deoxy-D-mannose. GDP-mannose <=> GDP-4-dehydro-6-deoxy-D-mannose + H2O (R00888, EC 4.2.1.47). Catalysed by GDPmannose 4,6-dehydratase: gmd (GEO60473_00820).
UDP-N-acetyl-alpha-D-glucosamine <=> UDP-N-acetyl-D-mannosamine (R00420, EC 5.1.3.14). Catalysed by UDP-N-acetylglucosamine 2-epimerase (non-hydrolysing): wecB (GEO60473_07080).
D-Mannose 1-phosphate <=> GDP-mannose. GTP + D-Mannose 1-phosphate <=> Diphosphate + GDP-mannose (R00885, EC 2.7.7.13). Catalysed by mannose-1-phosphate guanylyltransferase: GEO60473_16940.
D-Glucose 1-phosphate <=> UDP-glucose. UTP + D-Glucose 1-phosphate <=> Diphosphate + UDP-glucose (R00289, EC 2.7.7.9). Catalysed by UTP--glucose-1-phosphate uridylyltransferase: galU (GEO60473_20290).

Modules complete in this genome:
CMP-KDO biosynthesis, ribulose-5P => CMP-KDO (M00063)
dTDP-L-Rha biosynthesis, Glc-1P => dTDP-L-Rha (M00793)
